Pathway: Lysine degradation - Listeria ivanovii WSLC3009
KEGG pathway liw00310
Organism: Listeria ivanovii WSLC3009 (Prokaryotes > Bacteria > Bacilli > Listeria)
Genes are placed on KEGG's reference pathway by orthology. The organism may not use every step.
Class: Metabolism > Amino acid metabolism

## Reactions
* 5-Oxopentanoate <=> Glutarate. 5-Oxopentanoate + NAD+ + H2O <=> Glutarate + NADH + H+ (R02401, EC 1.2.1.20). Catalysed by succinate-semialdehyde dehydrogenase / glutarate-semialdehyde dehydrogenase: gabD (AX25_04670).
* Acetoacetyl-CoA => Acetyl-CoA. 2 Acetyl-CoA <=> CoA + Acetoacetyl-CoA (R00238, EC 2.3.1.9). Catalysed by acetyl-CoA C-acetyltransferase: AX25_07360.
* Enzyme N6-(dihydrolipoyl)lysine => Enzyme N6-(lipoyl)lysine. Enzyme N6-(dihydrolipoyl)lysine + NAD+ <=> Enzyme N6-(lipoyl)lysine + NADH + H+ (R07618, EC 1.8.1.4). Catalysed by dihydrolipoyl dehydrogenase: AX25_05405, AX25_07090.
* D-Lysine <=> 6-Amino-2-oxohexanoate. D-Lysine + 2-Oxo acid <=> 6-Amino-2-oxohexanoate + D-Amino acid (R02851, EC 2.6.1.21). Catalysed by D-alanine transaminase: AX25_08450.

## Compounds on the reference map, across all species
Acetyl-CoA; 2-Oxoglutarate; Glycine; Succinate; L-Lysine; Thiamin diphosphate; Butanoyl-CoA; Acetoacetate; 2-Oxoadipate; Acetoacetyl-CoA; L-Pipecolate; 5-Aminopentanoate; N6-(L-1,3-Dicarboxypropyl)-L-lysine; (S)-2,3,4,5-Tetrahydropyridine-2-carboxylate; Carnitine; Glutarate; Glutaryl-CoA; D-Lysine; Crotonoyl-CoA; L-2-Aminoadipate; 5-Aminopentanamide; (R)-2-Hydroxyglutarate; (3S)-3,6-Diaminohexanoate; (S)-3-Hydroxybutanoyl-CoA; 4-Trimethylammoniobutanal; 4-Trimethylammoniobutanoate; (3S,5S)-3,5-Diaminohexanoate; Procollagen 5-hydroxy-L-lysine; (3S)-3-Hydroxy-N6,N6,N6-trimethyl-L-lysine; Cadaverine; Protein lysine; N6-Acetyl-L-lysine; 5-Acetamidopentanoate; (S)-2-Hydroxyglutarate; 6-Amino-2-oxohexanoate; 5-Oxopentanoate; 5-Phosphooxy-L-lysine; (S)-5-Amino-3-oxohexanoic acid; N6,N6,N6-Trimethyl-L-lysine; D-Lysopine; L-2-Aminoadipate 6-semialdehyde; Delta1-Piperideine-2-carboxylate; 5-(D-Galactosyloxy)-L-lysine-procollagen; (2R,5S)-2,5-Diaminohexanoate; L-3-Aminobutyryl-CoA; Protein N6-methyl-L-lysine; Protein N6,N6-dimethyl-L-lysine; Protein N6,N6,N6-trimethyl-L-lysine; 6-Acetamido-2-oxohexanoate; 2-Amino-5-oxohexanoate; [Dihydrolipoyllysine-residue succinyltransferase] S-glutaryldihydrolipoyllysine; 5-Aminopentanal; Enzyme N6-(lipoyl)lysine; Enzyme N6-(dihydrolipoyl)lysine; L-Hydroxylysine; 4-Carboxy-1-hydroxybutyryl-ThPP

## Related pathways
* Citrate cycle (TCA cycle); Lysine biosynthesis; Biotin metabolism
